# Cardiolipin Biosynthesis CL(15:1(9Z)/15:1(11Z)/18:1(9Z)/20:1(11Z)) (PW012190)

Organism: Saccharomyces cerevisiae S288C
Source: YMDB

## Reactions of these enzymes among the pathway's metabolites
1. PA(15:1(9Z)/15:1(11Z)) + Hydrogen Ion + Cytidine triphosphate => Pyrophosphate + CDP-DG(15:1(9Z)/15:1(11Z)); enzyme: Phosphatidate cytidylyltransferase (CDS1), Phosphatidate cytidylyltransferase, mitochondrial (TAM41)
2. CDP-DG(15:1(9Z)/15:1(11Z)) + Glycerol 3-phosphate => PGP(15:1(9Z)/15:1(11Z)) + Hydrogen Ion + Cytidine monophosphate; enzyme: CDP-diacylglycerol--glycerol-3-phosphate 3-phosphatidyltransferase (PGS1)
3. PGP(15:1(9Z)/15:1(11Z)) + Water => Phosphate + PG(15:1(9Z)/15:1(11Z)); enzyme: Phosphatidylglycerophosphatase GEP4, mitochondrial (GEP4)
4. PG(15:1(9Z)/15:1(11Z)) + CDP-DG(18:1(9Z)/20:1(11Z)) => Cytidine monophosphate + Hydrogen Ion + CL(15:1(9Z)/15:1(11Z)/18:1(9Z)/20:1(11Z)); enzyme: Cardiolipin synthase (CRD1)
5. CL(15:1(9Z)/15:1(11Z)/18:1(9Z)/20:1(11Z)) => 1-MLCL(0:0/16:0/16:0/16:0); enzyme: Cld1p (N1P9W4)
6. 2-MLCL(16:0/16:0/16:0/0:0) => CL(15:1(9Z)/15:1(11Z)/18:1(9Z)/20:1(11Z)); enzyme: Taz1p (N1NWI7)

## Proteins
Probable 1-acyl-sn-glycerol-3-phosphate acyltransferase (SLC1, YDL052C, P33333); Glycerol-3-phosphate O-acyltransferase 1 (GPT1, YBL011W, P32784); Glycerol-3-phosphate O-acyltransferase 2 (GPT2, YKR067W, P36148); Lysophospholipid acyltransferase (ALE1, YOR175C, Q08548); CDP-diacylglycerol--glycerol-3-phosphate 3-phosphatidyltransferase (PGS1, YCL004W, P25578); Phosphatidate cytidylyltransferase (CDS1, YBR029C, P38221); Cardiolipin synthase (CRD1, YDL142C, Q07560); Lipase 5 (TGL5, YOR081C, Q12043); Lipase 4 (TGL4, YKR089C, P36165); Phosphatidylglycerophosphatase GEP4, mitochondrial (GEP4, YHR100C, P38812); Taz1p (N1NWI7); Cld1p (N1P9W4); Mitochondrial distribution and morphology protein 35 (MDM35, YKL053C-A, O60200); Mitochondrial distribution and morphology protein 10 (MDM10, YAL010C, P18409); Maintenance of mitochondrial morphology protein 1 (MMM1, YLL006W, P41800); Mitochondrial distribution and morphology protein 34 (MDM34, YGL219C, P53083); Phosphatidate cytidylyltransferase, mitochondrial (TAM41, YGR046W, P53230); Protein UPS1, mitochondrial (UPS1, YLR193C, Q05776); Lysophosphatidic acid:oleoyl-CoA acyltransferase 1 (LOA1, YPR139C, Q06508); Mitochondrial distribution and morphology protein 12 (MDM12, YOL009C, Q92328)

## Metabolites
Coenzyme A; Glycerol 3-phosphate; Pyrophosphate; LPA(16:0/0:0); Cytidine triphosphate; Palmityl-CoA; Dihydroxyacetone phosphate; Cytidine monophosphate; NADPH; NADP; hexadec-2-enoyl-CoA; palmitoyl-CoA; hydron; water; phosphate; PA(16:0/16:1(9Z)); CL(15:1(9Z)/15:1(11Z)/18:1(9Z)/20:1(11Z)); 1-MLCL(0:0/16:0/16:0/16:0); 2-MLCL(16:0/16:0/16:0/0:0); CDP-DG(15:1(9Z)/15:1(11Z)); CDP-DG(18:1(9Z)/20:1(11Z)); PA(15:1(9Z)/15:1(11Z)); PGP(15:1(9Z)/15:1(11Z)); PG(15:1(9Z)/15:1(11Z)); Glycerone phosphate